Path2Models BMID000000141166: Reactions with no subsystem (part 3 of 3)
Organism: Helicobacter pylori (strain SJM180)
451 reactions and 233 genes.

317. RXN0-7023
   RNase R degradation substrate RNA: + H2O ⇌ a nucleoside monophosphate + a diribonucleotide:  (intracellular)
   Genes: MetaCyc_GH29_1238_MONOMER

318. MNXR36846_i, EC 3.1.11.2
   DNA ⇌ DNA + a nucleoside monophosphate  (intracellular)
   Genes: MetaCyc_GH29_1541_MONOMER

319. MNXR61647_i, EC 3.1.21.7
   H2O + DNA ⇌ a 5'-phospho terminated DNA + a 3'-hydroxy terminated DNA  (intracellular)
   Genes: MetaCyc_GH29_1606_MONOMER

320. MNXR63935_i, EC 2.5.1.75
   Dimethylallyl diphosphate + polynucleotide ⇌ diphosphate(3-) + a tRNA containing N6-dimethylallyladenosine  (intracellular)
   Genes: MetaCyc_GH29_1420_MONOMER

321. MNXR63945_i, EC 3.1.7.2
   H(+) + diphosphate(3-) + GTP ⇌ H(+) + guanosine 3'-diphosphate 5'-triphosphate + H2O  (intracellular)
   Genes: MetaCyc_GH29_777_MONOMER

322. MNXR14612_i, EC 2.7.7.48, 2.7.7.6
   diphosphate(3-) + RNA ⇌ RNA + ribonucleoside triphosphate  (intracellular)
   Genes: MetaCyc_GH29_1180_MONOMER or MetaCyc_GH29_714_MONOMER or MetaCyc_GH29_778_MONOMER or MetaCyc_GH29_1287_MONOMER

323. MNXR17217_i, EC 2.7.7.56, 2.7.7.8
   RNA + ribonucleoside diphosphate ⇌ RNA + phosphate  (intracellular)
   Genes: MetaCyc_GH29_1202_MONOMER

324. MNXR61660_i, EC 3.1.27.1, 3.1.27.5
   RNA + H2O ⇌ a 3' phosphooligonucleotide + nucleoside 3'-phosphate  (intracellular)
   Genes: MetaCyc_GH29_1409_MONOMER

325. Nucleoside-2',3'-cyclic-phosphate 3'-nucleotidohydrolase, EC 3.1.4.16
   H2O + a nucleoside 2',3'-cyclic phosphate ⇌ H(+) + nucleoside 3'-phosphate  (intracellular)
   Genes: MetaCyc_GH29_111_MONOMER
   KEGG R03423

326. ATP:nucleoside-diphosphate phosphotransferase, EC 2.7.4.6
   H(+) + ATP + ribonucleoside diphosphate ⇌ ribonucleoside triphosphate + ADP  (intracellular)
   Genes: MetaCyc_GH29_209_MONOMER
   KEGG R00331

327. MNXR63392_i, EC 2.5.1.-
   Dimethylallyl diphosphate + 3-methyl-1-(2,4,6-trihydroxyphenyl)butan-1-one ⇌ H(+) + 4-prenylphlorisovalerophenone + diphosphate(3-)  (intracellular)
   Genes: MetaCyc_GH29_1351_MONOMER

328. MNXR63391_i, EC 2.5.1.-
   diphosphate(3-) + diprenylphlorisovalerophenone ⇌ 4-prenylphlorisovalerophenone + Dimethylallyl diphosphate  (intracellular)
   Genes: MetaCyc_GH29_1351_MONOMER

329. MNXR63394_i, EC 2.5.1.-
   diphosphate(3-) + diprenylphlorisobutyrophenone ⇌ 4-prenylphlorisobutyrophenone + Dimethylallyl diphosphate  (intracellular)
   Genes: MetaCyc_GH29_1351_MONOMER

330. MNXR63860_i, EC 2.7.7.77
   H(+) + MoO2-molybdopterin cofactor + GTP ⇌ diphosphate(3-) + Mo(VI)-molybdopterin guanine dinucleotide  (intracellular)
   Genes: MetaCyc_GH29_771_MONOMER

331. MNXR63196_i, EC 6.3.4.19
   2 H(+) + diphosphate(3-) + AMP + a [tRNAIle2]-2-lysidine34 ⇌ a [tRNAIle2]-cytidine34 + ATP + L-lysinium(1+)  (intracellular)
   Genes: MetaCyc_GH29_727_MONOMER

332. diphosphate phosphohydrolase, EC 3.6.1.1
   H(+) + 2 phosphate ⇌ diphosphate(3-) + H2O  (intracellular)
   Genes: MetaCyc_GH29_622_MONOMER
   KEGG R00004

333. MNXR24126_i
   diphosphate(3-) + AMP + a tRNA 2-thiouridine34 + a [TusE sulfur carrier protein]-L-cysteine ⇌ a tRNA uridine34 + a [TusE sulfur carrier protein]-S-sulfanylcysteine + ATP  (intracellular)
   Genes: MetaCyc_GH29_1328_MONOMER

334. CTP:N-acylneuraminate cytidylyltransferase, EC 2.7.7.43
   diphosphate(3-) + CMP-N-acyl-beta-neuraminate ⇌ N-acylneuraminate + CTP(3-)  (intracellular)
   Genes: MetaCyc_GH29_342_MONOMER or MetaCyc_GH29_343_MONOMER
   KEGG R02599

335. MNXR9881_i, EC 3.6.1.5
   2 H2O + CTP(3-) ⇌ H(+) + 2 H(+) + CMP + 2 phosphate  (intracellular)

336. MNXR55232_i
   2-Amino-4-hydroxy-6-hydroxymethyl-7,8-dihydropteridine diphosphate + 4-(β-D-ribofuranosyl)aminobenzene-5'-phosphate ⇌ 2 H(+) + diphosphate(3-) + 7,8-H2pterin-6-yl-methyl-4-(β-D-ribofuranosyl)aminobenzene 5'-phosphate  (intracellular)
   Genes: MetaCyc_GH29_1220_MONOMER

337. MNXR61914_i, EC 1.9.3.1
   2 H2O + 4 ferricytochrome c ⇌ 4 a reduced c-type cytochrome + dioxygen  (intracellular)
   Genes: MetaCyc_GH29_151_MONOMER or MetaCyc_GH29_152_MONOMER or MetaCyc_GH29_153_MONOMER or MetaCyc_GH29_154_MONOMER

338. MNXR61915_i, EC 1.11.1.5
   2 H2O + 2 ferricytochrome c ⇌ 2 a reduced c-type cytochrome + hydrogen peroxide  (intracellular)
   Genes: MetaCyc_GH29_1470_MONOMER

339. MNXR61976_i, EC 1.7.2.-
   H2O + 2 ferricytochrome c + hydroxylamine ⇌ 5 H(+) + nitrite + 2 a reduced c-type cytochrome  (intracellular)

340. MNXR63084_i
   a reduced c-type cytochrome + an oxidized cytochrome c554 ⇌ a reduced cytochrome c554 + ferricytochrome c  (intracellular)

341. MNXR19333_i, EC 1.13.12.16
   nitroethane + dioxygen ⇌ nitrite + acetaldehyde + MNXM9214_i  (intracellular)
   Genes: MetaCyc_GH29_775_MONOMER

342. MNXR1047_i, EC 1.11.1.6
   2 H2O + acetaldehyde ⇌ hydrogen peroxide + ethanol  (intracellular)
   Genes: MetaCyc_GH29_877_MONOMER

343. fluoroacetaldehyde:L-threonine aldehydetransferase, EC 2.2.1.8
   4-fluoro-L-threonine zwitterion + acetaldehyde ⇌ L-threonine zwitterion + fluoroacetaldehyde  (intracellular)
   KEGG R07247

344. superoxide:superoxide oxidoreductase, EC 1.15.1.1
   2 H(+) + 2 superoxide ⇌ hydrogen peroxide + dioxygen  (intracellular)
   Genes: MetaCyc_GH29_1033_MONOMER
   KEGG R00275

345. MNXR22261_i, EC 1.4.3.19
   H(+) + 2-iminoacetate + hydrogen peroxide ⇌ glycine + dioxygen  (intracellular)

346. MNXR22144_i, EC 3.1.1.32
   H2O + 1-palmitoyl-2-linoleoyl-phosphatidylcholine ⇌ H(+) + palmitate + 2-18:2(9Z,12Z)-lysophosphatidylcholine  (intracellular)
   Genes: MetaCyc_GH29_496_MONOMER

347. MNXR36926_i, EC 3.4.13.9
   L-proline + an L-amino acid ⇌ a dipeptide with proline at carboxy terminal + H2O  (intracellular)
   Genes: MetaCyc_GH29_1500_MONOMER

348. Formyl-L-methionyl peptide amidohydrolase, EC 3.5.1.88
   H2O + formyl-L-methionyl peptide ⇌ H(+) + formate + methionyl peptide  (intracellular)
   Genes: MetaCyc_GH29_794_MONOMER
   KEGG R05635

349. GTP 7,8-8,9-dihydrolase, EC 3.5.4.16
   H2O + GTP ⇌ H(+) + formate + 7,8-dihydroneopterin 3'-triphosphate(4-)  (intracellular)
   Genes: MetaCyc_GH29_932_MONOMER
   KEGG R00424

350. MNXR5047_i, EC 3.1.3.2
   H2O + thiamine(1+) monophosphate(2-) ⇌ thiamine(1+) + phosphate  (intracellular)

351. MNXR57101_i, EC 2.7.6.2
   H(+) + AMP + Thiamine diphosphate ⇌ ATP + thiamine(1+)  (intracellular)
   Genes: MetaCyc_GH29_1270_MONOMER or MetaCyc_GH29_1284_MONOMER

352. RXN-13805
   hexadecanedioyl-CoA: C37H60N7O19P3S + sn-glycerol 3-phosphate(2-) ⇌ CoA + 1-C16:0-DCA-2-LPA: C19H35O9P  (intracellular)
   Genes: MetaCyc_GH29_212_MONOMER or MetaCyc_GH29_1525_MONOMER

353. MNXR63856_i
   sn-glycerol 1-phosphate(2-) + a diacylglycerol prolipoprotein ⇌ a prolipoprotein + sn-glycerol 3-phosphate(2-)  (intracellular)
   Genes: MetaCyc_GH29_962_MONOMER

354. MNXR61799_i, EC 3.4.23.36
   a prolipoprotein + H2O ⇌ a cleaved lipoprotein signal peptide + lipoprotein  (intracellular)
   Genes: MetaCyc_GH29_82_MONOMER

355. O3-acetyl-L-serine:thiosulfate 2-amino-2-carboxyethyltransferase (reducing, L-cysteine-forming), EC 2.5.1.47, 2.5.1.49, 4.2.99.8
   H(+) + thioredoxin + trioxidosulfanidosulfate(1-) + O-acetyl-L-serine zwitterion ⇌ thioredoxin disulfide + acetate + L-cysteine zwitterion + HSO(3)(-)  (intracellular)
   Genes: HPSJM_00600
   KEGG R04859

356. citrate oxaloacetate-lyase (forming acetate from the pro-S carboxymethyl group of citrate), EC 4.1.3.6
   citrate ⇌ acetate + oxaloacetate  (intracellular)
   Genes: HPSJM_00150
   KEGG R00362

357. O3-Acetyl-L-serine acetate-lyase (adding hydrogen sulfide), EC 2.5.1.47
   2 H(+) + acetate + L-selenocysteine zwitterion ⇌ H(+) + O-acetyl-L-serine zwitterion + hydrogen selenide  (intracellular)
   Genes: MetaCyc_GH29_114_MONOMER
   KEGG R03601

358. MNXR63596_i, EC 1.8.4.11
   thioredoxin + a protein-L-methionine-(S)-S-oxide ⇌ thioredoxin disulfide + H2O + L-methionine zwitterion  (intracellular)
   Genes: MetaCyc_GH29_238_MONOMER

359. MNXR61744_i, EC 3.4.11.18
   H2O + a protein with N-terminal methionine ⇌ L-methionine zwitterion + a peptide  (intracellular)
   Genes: MetaCyc_GH29_1293_MONOMER

360. MNXR61742_i, EC 3.4.11.15, 3.4.11.20, 3.4.11.21, 3.4.11.3, 3.4.11.6, 3.4.18.1, 3.4.21.-, 3.4.21.1, 3.4.21.10, 3.4.21.100, 3.4.21.102, 3.4.21.103, 3.4.21.106, 3.4.21.107, 3.4.21.108, 3.4.21.109, 3.4.21.112, 3.4.21.117, 3.4.21.118, 3.4.21.12, 3.4.21.19, 3.4.21.2, 3.4.21.20, 3.4.21.25, 3.4.21.26, 3.4.21.3, 3.4.21.34, 3.4.21.35, 3.4.21.36, 3.4.21.37, 3.4.21.39, 3.4.21.4, 3.4.21.48, 3.4.21.49, 3.4.21.50, 3.4.21.53, 3.4.21.57, 3.4.21.59, 3.4.21.61, 3.4.21.62, 3.4.21.63, 3.4.21.64, 3.4.21.65, 3.4.21.66, 3.4.21.67, 3.4.21.70, 3.4.21.71, 3.4.21.76, 3.4.21.78, 3.4.21.79, 3.4.21.80, 3.4.21.81, 3.4.21.82, 3.4.21.90, 3.4.21.91, 3.4.21.92, 3.4.21.93, 3.4.21.94, 3.4.21.96, 3.4.21.97, 3.4.21.99, 3.4.22.1, 3.4.22.10, 3.4.22.15, 3.4.22.16, 3.4.22.2, 3.4.22.25, 3.4.22.27, 3.4.22.3, 3.4.22.30, 3.4.22.31, 3.4.22.32, 3.4.22.33, 3.4.22.34, 3.4.22.35, 3.4.22.37, 3.4.22.38, 3.4.22.39, 3.4.22.41, 3.4.22.42, 3.4.22.43, 3.4.22.44, 3.4.22.46, 3.4.22.47, 3.4.22.48, 3.4.22.50, 3.4.22.51, 3.4.22.52, 3.4.22.6, 3.4.22.67, 3.4.22.7, 3.4.22.8, 3.4.23.1, 3.4.23.12, 3.4.23.16, 3.4.23.18, 3.4.23.19, 3.4.23.2, 3.4.23.20, 3.4.23.21, 3.4.23.22, 3.4.23.23, 3.4.23.24, 3.4.23.25, 3.4.23.26, 3.4.23.28, 3.4.23.29, 3.4.23.3, 3.4.23.30, 3.4.23.31, 3.4.23.32, 3.4.23.34, 3.4.23.40, 3.4.23.41, 3.4.23.42, 3.4.23.44, 3.4.23.47, 3.4.23.49, 3.4.23.5, 3.4.24.1, 3.4.24.11, 3.4.24.12, 3.4.24.15, 3.4.24.17, 3.4.24.18, 3.4.24.20, 3.4.24.21, 3.4.24.22, 3.4.24.23, 3.4.24.24, 3.4.24.25, 3.4.24.26, 3.4.24.27, 3.4.24.28, 3.4.24.29, 3.4.24.30, 3.4.24.31, 3.4.24.33, 3.4.24.34, 3.4.24.35, 3.4.24.36, 3.4.24.37, 3.4.24.38, 3.4.24.39, 3.4.24.40, 3.4.24.41, 3.4.24.42, 3.4.24.43, 3.4.24.44, 3.4.24.45, 3.4.24.46, 3.4.24.47, 3.4.24.48, 3.4.24.49, 3.4.24.50, 3.4.24.51, 3.4.24.52, 3.4.24.53, 3.4.24.54, 3.4.24.6, 3.4.24.60, 3.4.24.61, 3.4.24.62, 3.4.24.63, 3.4.24.65, 3.4.24.66, 3.4.24.67, 3.4.24.69, 3.4.24.72, 3.4.24.73, 3.4.24.74, 3.4.24.78, 3.4.24.81, 3.4.24.83, 3.4.24.85, 3.4.25.1, 5.3.4.1
   protein polypeptide chain ⇌ a peptide  (intracellular)
   Genes: MetaCyc_GH29_1442_MONOMER or MetaCyc_GH29_1403_MONOMER or MetaCyc_GH29_1343_MONOMER or MetaCyc_GH29_795_MONOMER or MetaCyc_GH29_538_MONOMER or MetaCyc_GH29_447_MONOMER

361. MNXR61958_i, EC 2.3.2.2
   5-L-glutamyl amino acid + a peptide ⇌ a (5-L-glutamyl)-L-peptide + an L-amino acid  (intracellular)
   Genes: MetaCyc_GH29_1091_MONOMER

362. MNXR61739_i, EC 3.4.11.1, 3.4.11.14, 3.4.11.16, 3.4.11.9, 3.4.16.5, 3.4.17.1, 3.4.17.18, 3.4.17.19
   H2O + a peptide ⇌ an L-amino acid + a peptide  (intracellular)
   Genes: MetaCyc_GH29_429_MONOMER or MetaCyc_GH29_569_MONOMER

363. MNXR61805_i, EC 3.4.24.3, 3.4.24.7
   a peptide ⇌ a collagen  (intracellular)
   Genes: MetaCyc_GH29_176_MONOMER

364. MNXR61786_i, EC 3.4.21.89
   H2O + a peptide with a leader sequence ⇌ a leader sequence + a peptide  (intracellular)
   Genes: MetaCyc_GH29_575_MONOMER

365. MNXR61806_i, EC 3.4.24.32, 3.5.1.28
   H2O + peptidoglycan ⇌ N-acetylmuramate + a peptide  (intracellular)
   Genes: MetaCyc_GH29_774_MONOMER

366. MNXR61807_i, EC 3.4.24.-, 3.4.24.55, 3.4.24.76, 3.4.24.77
   H2O + protein polypeptide chain ⇌ a peptide  (intracellular)
   Genes: MetaCyc_GH29_1343_MONOMER

367. MNXR61783_i, EC 3.4.21.83, 3.4.24.16, 3.4.24.70
   oligopeptide ⇌ a peptide  (intracellular)
   Genes: MetaCyc_GH29_1343_MONOMER

368. 2'-Deoxyribonucleoside diphosphate:oxidized-thioredoxin 2'-oxidoreductase, EC 1.17.4.1
   thioredoxin + ribonucleoside diphosphate ⇌ thioredoxin disulfide + H2O + 2'-deoxyribonucleoside diphosphate  (intracellular)
   Genes: MetaCyc_GH29_684_MONOMER or MetaCyc_GH29_1058_MONOMER
   KEGG R04294

369. MNXR64198_i
   thioredoxin ⇌ thioredoxin disulfide + 2 e(-)  (intracellular)

370. MNXR14429_i, EC 3.1.3.2, 3.6.1.29, 3.6.1.5
   H(+) + 2 H(+) + UMP(2-) + 2 phosphate ⇌ UTP (3-) + 2 H2O  (intracellular)

371. MNXR64187_i, EC 6.2.1.5
   ADP + phosphate + succinyl-CoA ⇌ CoA + succinate(2-) + ATP  (intracellular)

372. MNXR61630_i, EC 2.8.3.5
   3-oxo monocarboxylic acid + succinyl-CoA ⇌ 3-oxo-fatty acyl-CoA(4-) + succinate(2-)  (intracellular)
   Genes: MetaCyc_GH29_693_MONOMER or MetaCyc_GH29_694_MONOMER

373. MNXR64155_i, EC 2.8.3.5
   acetoacetate + succinyl-CoA ⇌ succinate(2-) + acetoacetyl-CoA  (intracellular)
   Genes: MetaCyc_GH29_693_MONOMER or MetaCyc_GH29_694_MONOMER

374. MNXR61623_i, EC 2.8.3.9
   acetoacetate + butanoyl-CoA ⇌ butyrate + acetoacetyl-CoA  (intracellular)

375. MNXR61446_i, EC 1.1.2.5
   2 H(+) + 2 a reduced cytochrome c-553 + pyruvate ⇌ 2 an oxidized cytochrome c-553 + (R)-lactate  (intracellular)
   Genes: MetaCyc_GH29_1209_MONOMER

376. MNXR21182_i
   4 H2O + 2 a peptidoglycan dimer (mycobacteria) ⇌ H(+) + a peptidoglycan with D,D cross-links (mycobacteria) + 4 D-alanine zwitterion + ω, mono-trans,octa-cis-decaprenyl diphosphate  (intracellular)
   Genes: MetaCyc_GH29_597_MONOMER

377. MNXR21372_i, EC 2.4.1.-
   H(+) + ω, mono-trans,octa-cis-decaprenyl diphosphate + a peptidoglycan dimer (mycobacteria) ⇌ 2 N-acetylglucosamine--N-acetylmuramyl-(pentapeptide) pyrophosphoryl-decaprenol  (intracellular)
   Genes: MetaCyc_GH29_597_MONOMER

378. MNXR62270_i, EC 2.4.1.227
   H(+) + N-acetylglucosamine--N-acetylmuramyl-(pentapeptide) pyrophosphoryl-decaprenol + UDP ⇌ N-acetylmuramoyl-pentapeptide-diphospho-decaprenol + UDP-N-acetyl-alpha-D-glucosamine(2-)  (intracellular)
   Genes: MetaCyc_GH29_1130_MONOMER

379. MNXR62269_i, EC 2.7.8.-
   UDP-N-acetylmuramoyl-L-alanyl-D-glutamyl-6-carboxy-L-lysyl-D-alanyl-D-alanine + trans,octacis-decaprenyl phosphate ⇌ N-acetylmuramoyl-pentapeptide-diphospho-decaprenol + UMP(2-)  (intracellular)
   Genes: MetaCyc_GH29_490_MONOMER

380. MNXR64216_i, EC 3.6.1.45
   H2O + UDP-sugar ⇌ 2 H(+) + alpha-D-hexose 1-phosphate(2-) + UMP(2-)  (intracellular)
   Genes: MetaCyc_GH29_502_MONOMER

381. RXN-14025
   UMP(2-) + H2O ⇌ uridine + phosphate  (intracellular)
   Genes: MetaCyc_GH29_934_MONOMER

382. MNXR6175_i, EC 3.2.2.3
   H2O + uridine ⇌ uracil + aldehydo-D-ribose  (intracellular)

383. MNXR24255_i
   beta-D-ribose ⇌ aldehydo-D-ribose  (intracellular)

384. MNXR20082_i, EC 3.2.2.7
   H2O + adenosine ⇌ adenine + aldehydo-D-ribose  (intracellular)

385. MNXR5507_i, EC 3.2.2.-
   H2O + cytidine ⇌ aldehydo-D-ribose + cytosine  (intracellular)

386. MNXR21687_i, EC 2.4.2.1
   5'-deoxy-5'-fluoroadenosine + phosphate ⇌ 5-fluoro-5-deoxy-D-ribose-1-phosphate + adenine  (intracellular)
   Genes: MetaCyc_GH29_1157_MONOMER or MetaCyc_GH29_1545_MONOMER

387. MNXR21667_i, EC 2.4.2.1
   5'-chloro-5'-deoxyadenosine + phosphate ⇌ 5-chloro-5-deoxyribose 1-phosphate + adenine  (intracellular)
   Genes: MetaCyc_GH29_1157_MONOMER or MetaCyc_GH29_1545_MONOMER

388. MNXR24137_i, EC 3.2.2.27
   uracil + an AP(apurinic or apyrimidinic) site created by glycosylic bond cleavage ⇌ a DNA with uracil  (intracellular)
   Genes: MetaCyc_GH29_1340_MONOMER

389. MNXR37391_i, EC 2.7.8.13
   ditrans,octacis-undecaprenyl phosphate + UDP-N-acetylmuramoyl-L-alanyl-γ-D-glutamyl-L-lysyl-D-alanine ⇌ N-acetylmuramoyl-L-alanyl-γ-D-glutamyl-L-lysyl- D-alanyl-diphosphoundecaprenol + UMP(2-)  (intracellular)
   Genes: MetaCyc_GH29_490_MONOMER

390. MNXR62354_i, EC 2.4.1.227
   H(+) + N-acetylmuramoyl-L-alanyl-D-glutamyl-L-lysyl-D-alanine-diphosphoundecaprenyl-N-acetylglucosamine + UDP ⇌ N-acetylmuramoyl-L-alanyl-γ-D-glutamyl-L-lysyl- D-alanyl-diphosphoundecaprenol + UDP-N-acetyl-alpha-D-glucosamine(2-)  (intracellular)
   Genes: MetaCyc_GH29_1130_MONOMER

391. MNXR36198_i, EC 2.7.8.13
   UDP-N-acetylmuramoyl-L-alanyl-gamma-D-glutamyl-L-lysyl-D-alanyl-D-alanine(3-) + ditrans,octacis-undecaprenyl phosphate ⇌ undecaprenyldiphosphonato-N-acetylmuramoyl-L-alanyl-D-gamma-glutamyl-L-lysyl-D-alanyl-D-alanine + UMP(2-)  (intracellular)
   Genes: MetaCyc_GH29_490_MONOMER

392. MNXR21181_i
   4 H2O + 2 a peptidoglycan dimer (mycobacteria) ⇌ H(+) + a peptidoglycan with L,D cross-links (mycobacteria) + 4 D-alanine zwitterion + ω, mono-trans,octa-cis-decaprenyl diphosphate  (intracellular)

393. MNXR62348_i, EC 3.4.16.4
   a peptidoglycan dimer (meso-diaminopimelate containing) + 2 H2O ⇌ a peptidoglycan with D,D cross-links (meso-diaminopimelate containing) + 2 D-alanine zwitterion + Undecaprenyl diphosphate  (intracellular)
   Genes: MetaCyc_GH29_1589_MONOMER

394. MNXR61525_i, EC 2.4.1.129
   undecaprenyldiphosphonato-N-acetyl-(N-acetylglucosaminyl)muramoyl-L-alanyl-gamma-D-glutamyl-L-lysyl-D-alanyl-D-alanine + peptidoglycan ⇌ peptidoglycan + Undecaprenyl diphosphate  (intracellular)
   Genes: MetaCyc_GH29_597_MONOMER

395. MNXR63920_i, EC 2.4.1.129
   H(+) + a peptidoglycan dimer (meso-diaminopimelate containing) + Undecaprenyl diphosphate ⇌ 2 N-acetylmuramoyl-L-alanyl-D-glutamyl-meso-2,6-diaminopimelyl-D-alanyl-D-alanine-diphosphoundecaprenyl-N-acetylglucosamine  (intracellular)
   Genes: MetaCyc_GH29_597_MONOMER

396. MNXR22557_i
   pyruvate + hydroxylamine ⇌ H2O + pyruvate oxime  (intracellular)

397. citrate hydroxymutase, EC 4.2.1.3
   isocitrate(3-) ⇌ citrate  (intracellular)
   Genes: HPSJM_03950
   KEGG R01324

398. MNXR63871_i
   ADP + single-stranded DNA + phosphate ⇌ a supercoiled duplex DNA + ATP  (intracellular)
   Genes: MetaCyc_GH29_916_MONOMER or MetaCyc_GH29_1353_MONOMER or MetaCyc_GH29_1493_MONOMER or MetaCyc_GH29_1538_MONOMER

399. MNXR24189_i
   H(+) + heptosyl-Kdo2-lipid IVA + ADP ⇌ (KDO)2-lipid IVA + ADP-L-glycero-beta-D-manno-heptose  (intracellular)
   Genes: MetaCyc_GH29_295_MONOMER

400. MNXR37951_i, EC 2.-.-.-
   H(+) + ADP + (heptosyl)2-Kdo2-lipid A ⇌ ADP-L-glycero-beta-D-manno-heptose + heptosyl-Kdo2-lipid A  (intracellular)
   Genes: MetaCyc_GH29_1174_MONOMER

401. MNXR37961_i, EC 2.4.-.-
   H(+) + ADP + lipid A-core ⇌ ADP-L-glycero-beta-D-manno-heptose + galactosyl-(glucosyl)3-(heptosyl)3-Kdo2-lipid A-bisphosphate  (intracellular)

402. MNXR63881_i, EC 2.4.1.58
   H(+) + UDP + galactosyl-(glucosyl)3-(heptosyl)3-Kdo2-lipid A-bisphosphate ⇌ UDP-D-glucose(2-) + galactosyl-(glucosyl)2-(heptosyl)3-Kdo2-lipid A-bisphosphate  (intracellular)

403. MNXR63880_i, EC 2.4.1.73
   H(+) + UDP + galactosyl-(glucosyl)2-(heptosyl)3-Kdo2-lipid A-bisphosphate ⇌ UDP-D-glucose(2-) + galactosyl-glucosyl-(heptosyl)3-Kdo2-lipid A-bisphosphate  (intracellular)

404. MNXR63879_i, EC 2.4.1.44
   H(+) + UDP + galactosyl-glucosyl-(heptosyl)3-Kdo2-lipid A-bisphosphate ⇌ UDP-alpha-D-galactose + glucosyl-(heptosyl)3-Kdo2-lipid A-bisphosphate  (intracellular)

405. MNXR37957_i, EC 2.7.1.-
   H(+) + ADP + glucosyl-(heptosyl)3-Kdo2-lipid A-bisphosphate ⇌ ATP + glucosyl-(heptosyl)3-Kdo2-lipid A-phosphate  (intracellular)

406. MNXR37956_i, EC 2.4.-.-
   H(+) + ADP + glucosyl-(heptosyl)3-Kdo2-lipid A-phosphate ⇌ ADP-L-glycero-beta-D-manno-heptose + glucosyl-(heptosyl)2-Kdo2-lipid A-phosphate  (intracellular)

407. MNXR37955_i, EC 2.7.1.-
   H(+) + ADP + glucosyl-(heptosyl)2-Kdo2-lipid A-phosphate ⇌ ATP + glucosyl-(heptosyl)2-Kdo2-lipid A  (intracellular)

408. MNXR63878_i, EC 2.4.1.-
   H(+) + UDP + glucosyl-(heptosyl)2-Kdo2-lipid A ⇌ UDP-D-glucose(2-) + (heptosyl)2-Kdo2-lipid A  (intracellular)

409. MNXR37953_i, EC 2.4.-.-
   2 H(+) + ADP-L-glycero-beta-D-manno-heptose + Kdo2-lipid A(6-) ⇌ ADP + heptosyl-Kdo2-lipid A  (intracellular)
   Genes: MetaCyc_GH29_295_MONOMER

410. MNXR20792_i
   (S)-4,5-dihydroxypentane-2,3-dione ⇌ (2S,4S)-2-methyl-2,4-dihydroxydihydrofuran-3-one  (intracellular)

411. MNXR20794_i
   H2O + (2S,4S)-2-methyl-2,4-dihydroxydihydrofuran-3-one ⇌ (2S,4S)-2-methyl-2,3,3,4-tetrahydroxytetrahydrofuran  (intracellular)

412. MNXR63002_i
   2-Hydroxy-2,4-pentadienoate ⇌ (3Z)-2-oxopent-3-enoate  (intracellular)

413. MNXR62226_i, EC 4.1.2.25
   glycolaldehyde + 2-amino-6-(hydroxymethyl)-7,8-dihydropteridin-4-ol ⇌ 7,8-dihydromonapterin  (intracellular)
   Genes: MetaCyc_GH29_1526_MONOMER

414. MNXR20037_i, EC 5.3.3.14
   a cis-Δ3-decenoyl-[acp] ⇌ a trans-Δ2-decenoyl-[acp]  (intracellular)

415. MNXR62124_i
   (S)-4,5-dihydroxypentane-2,3-dione ⇌ (2R,4S)-2-methyl-2,4-dihydroxydihydrofuran-3-one  (intracellular)

416. MNXR62125_i
   H2O + (2R,4S)-2-methyl-2,4-dihydroxydihydrofuran-3-one ⇌ (2R,4S)-2-methyltetrahydrofuran-2,3,3,4-tetrol  (intracellular)

417. MNXR56429_i, EC 3.1.3.3
   H(+) + serine zwitterion + phosphate ⇌ H(+) + O-phosphonatooxyserine(2-) + H2O  (intracellular)
   Genes: MetaCyc_GH29_656_MONOMER

418. MNXR37313_i
   beta-D-glucose 1-phosphate(2-) ⇌ alpha-D-glucose 1-phosphate(2-)  (intracellular)

419. MNXR24217_i, EC 3.2.1.-
   a peptidoglycan polymer ⇌ a peptidoglycan polymer with GlcNAc end + a peptidoglycan polymer with 1,6-anhydromuropeptide end  (intracellular)
   Genes: MetaCyc_GH29_649_MONOMER

420. MNXR61873_i, EC 3.1.1.29
   H2O + N-substituted aminoacyl-tRNA ⇌ an N-substituted amino acid + polynucleotide  (intracellular)
   Genes: MetaCyc_GH29_1512_MONOMER

421. MNXR62606_i, EC 3.1.1.29
   H2O + Asn-tRNA(Asn) ⇌ 2 H(+) + L-asparagine zwitterion + tRNA(Asn)  (intracellular)
   Genes: MetaCyc_GH29_1512_MONOMER

422. MNXR48354_i, EC 5.4.99.12
   a tRNA pseudouridine38-40 ⇌ a tRNA uridine38-40  (intracellular)
   Genes: MetaCyc_GH29_930_MONOMER or MetaCyc_GH29_1061_MONOMER

423. MNXR9199_i, EC 5.4.99.22
   a pseudouridine2605 in 23S rRNA ⇌ a 23S rRNA uridine2605  (intracellular)
   Genes: MetaCyc_GH29_1468_MONOMER

424. MNXR19655_i, EC 3.1.22.4
   DNA combined with exogenous DNA to form a recombinational junction ⇌ resolution of recombinational junction formation of two intact strands  (intracellular)
   Genes: MetaCyc_GH29_879_MONOMER

425. MNXR24324_i, EC 3.1.13.1
   AMP + RNase II substrate with no poly-A tail ⇌ RNase II poly-A substrate mRNA  (intracellular)
   Genes: MetaCyc_GH29_1409_MONOMER

426. MNXR20028_i, EC 4.2.99.18
   a 3'-terminal unsaturated sugar + a 5'-phosphopolynucleotide ⇌ a DNA containing abasic site  (intracellular)
   Genes: MetaCyc_GH29_584_MONOMER

427. D-glycero-beta-D-manno-heptose-7-phosphate aldose-ketose-isomerase, EC 5.3.1.28
   sedoheptulose 7-phosphate(2-) ⇌ D-glycero-D-manno-heptose 7-phosphate  (intracellular)
   Genes: MetaCyc_GH29_859_MONOMER
   KEGG R09768

428. MNXR58824_i, EC 2.7.1.167
   H(+) + D-glycero-beta-D-manno-heptose 1,7-bisphosphate + ADP ⇌ D-glycero-D-manno-heptose 7-phosphate + ATP  (intracellular)
   Genes: MetaCyc_GH29_860_MONOMER

429. MNXR56643_i, EC 2.4.1.214
   H(+) + GDP-beta-L-fucose(2-) + N(4)-{N-acetyl-beta-D-glucosaminyl-(1->2)-alpha-D-mannosyl-(1->3)-[N-acetyl-beta-D-glucosaminyl-(1->2)-alpha-D-mannosyl-(1->6)]-beta-D-mannosyl-(1->4)-N-acetyl-beta-D-glucosaminyl-(1->4)-N-acetyl-beta-D-glucosaminyl}-L-asparagine ⇌ H(+) + GDP(2-) + N(4)-\{N-acetyl-beta-D-glucosaminyl-(1->2)-alpha-D-mannosyl-(1->3)-[N-acetyl-beta-D-glucosaminyl-(1->2)-alpha-D-mannosyl-(1->6)]-beta-D-mannosyl-(1->4)-N-acetyl-beta-D-glucosaminyl-(1->4)-[alpha-L-fucosyl-(1->3)]-N-acetyl-beta-D-glucosaminyl\}-L-asparagine zwitterion  (intracellular)
   Genes: MetaCyc_GH29_655_MONOMER or MetaCyc_GH29_1044_MONOMER

430. MNXR63988_i, EC 1.17.4.-
   H2O + dGDP + an oxidized NrdH glutaredoxin-like protein ⇌ GDP(2-) + a reduced NrdH glutaredoxin-like protein  (intracellular)

431. MNXR63987_i, EC 1.17.4.-
   H2O + dADP + an oxidized NrdH glutaredoxin-like protein ⇌ ADP + a reduced NrdH glutaredoxin-like protein  (intracellular)

432. MNXR62119_i, EC 1.17.4.-
   CDP + an oxidized NrdH glutaredoxin-like protein ⇌ H2O + dCDP + a reduced NrdH glutaredoxin-like protein  (intracellular)

433. MNXR63986_i, EC 1.17.4.-
   UDP + a reduced NrdH glutaredoxin-like protein ⇌ H2O + dUDP + an oxidized NrdH glutaredoxin-like protein  (intracellular)

434. MNXR55552_i, EC 2.7.6.5
   H(+) + guanosine 3',5'-bis(diphosphate) + AMP ⇌ ATP + GDP(2-)  (intracellular)
   Genes: MetaCyc_GH29_777_MONOMER

435. MNXR24194_i, EC 5.99.1.-
   a DNA segment ⇌ a DNA segment in reverse orientation  (intracellular)
   Genes: MetaCyc_GH29_161_MONOMER or MetaCyc_GH29_1387_MONOMER

436. MNXR49336_i, EC 5.2.1.8
   peptidylproline (ω = 180) ⇌ peptidylproline (ω = 0)  (intracellular)
   Genes: MetaCyc_GH29_183_MONOMER or MetaCyc_GH29_979_MONOMER or MetaCyc_GH29_1097_MONOMER or MetaCyc_GH29_796_MONOMER

437. MNXR61838_i, EC 5.99.1.3
   ATP + double-stranded DNA ⇌ a negatively supercoiled DNA + ADP + phosphate  (intracellular)
   Genes: MetaCyc_GH29_498_MONOMER or MetaCyc_GH29_702_MONOMER or MetaCyc_GH29_1370_MONOMER

438. MNXR20040_i, EC 5.99.1.2
   a negatively supercoiled DNA ⇌ a relaxed DNA  (intracellular)
   Genes: MetaCyc_GH29_1370_MONOMER or MetaCyc_GH29_123_MONOMER

439. RXN-14026
   CMP + H2O ⇌ cytidine + phosphate  (intracellular)
   Genes: MetaCyc_GH29_934_MONOMER

440. MNXR2316_i, EC 6.3.3.2
   (6R)-5,10-methenyltetrahydrofolate + ADP + phosphate ⇌ (6S)-5-formyltetrahydrofolate(2-) + ATP  (intracellular)

441. MNXR24228_i, EC 3.5.1.28
   GlcNAc-1,6-anhMurNAc-L-Ala-γ-D-Glu-DAP-D-Ala + H2O ⇌ N-acetyl-β-D-glucosamine(anhydrous)-N-acetylmuramate + L-alanyl-gamma-D-glutamyl-meso-diaminopimelate-D-alanine  (intracellular)
   Genes: MetaCyc_GH29_774_MONOMER

442. MNXR63637_i, EC 2.6.1.-
   H(+) + an aminated amine donor + vanillin ⇌ vanillylamine + a deaminated amine donor  (intracellular)
   Genes: MetaCyc_GH29_736_MONOMER

443. MNXR22554_i, EC 3.5.3.1
   H(+) + urea + L-canaline ⇌ L-canavanine + H2O  (intracellular)
   Genes: MetaCyc_GH29_1554_MONOMER

444. RXN-14029
   a purine 2'-deoxyribonucleoside: + phosphate ⇌ purine nucleobase + 2-deoxy-alpha-D-ribose 1-phosphate(2-)  (intracellular)
   Genes: MetaCyc_GH29_1157_MONOMER or MetaCyc_GH29_1545_MONOMER

445. MNXR37677_i, EC 2.4.2.1
   purine ribonucleoside + arsenate(2-) ⇌ ribose-1-arsenate + purine nucleobase  (intracellular)
   Genes: MetaCyc_GH29_1157_MONOMER or MetaCyc_GH29_1545_MONOMER

446. MNXR37237_i, EC 2.4.2.1
   purine ribonucleoside + phosphate ⇌ alpha-D-ribose 1-phosphate(2-) + purine nucleobase  (intracellular)
   Genes: MetaCyc_GH29_1157_MONOMER or MetaCyc_GH29_1545_MONOMER

447. MNXR9565_i, EC 1.14.11.34
   H(+) + H2O + guanidine + (S)-1-pyrroline-5-carboxylate ⇌ H(+) + N(omega)-hydroxyarginine  (intracellular)

448. MNXR63873_i, EC 2.7.7.-
   single-stranded DNA ⇌ a short RNA Segment  (intracellular)
   Genes: MetaCyc_GH29_19_MONOMER

449. MNXR64197_i, EC 3.1.2.2
   H2O + a 2,3,4-saturated fatty acyl CoA ⇌ H(+) + CoA + a 2,3,4-saturated fatty acid  (intracellular)
   Genes: MetaCyc_GH29_891_MONOMER

450. BIOMASS_REACTION
   glycine + L-tyrosine zwitterion + L-aspartate(1-) + L-lysinium(1+) + L-threonine zwitterion + L-isoleucine zwitterion + L-leucine zwitterion + L-valine zwitterion + L-argininium(1+) + L-asparagine zwitterion + glutamate(1-) + L-glutamine zwitterion + L-proline + L-histidine zwitterion + L-alanine zwitterion + L-serine + L-cysteine zwitterion + L-methionine zwitterion + L-phenylalanine + L-tryptophan zwitterion + AMP + GMP(3-) + CMP + UMP(2-) + dAMP + dGMP(2-) + dCMP(2-) + dTMP + glycogen + ATP → ADP + phosphate + biomass  (biomass)

451. MNXR20651_i, EC 2.7.4.1
   ATP + long chain polyphosphate ⇌ long chain polyphosphate + ADP  (intracellular)
   Genes: MetaCyc_GH29_455_MONOMER